Cardiolipin Biosynthesis CL(18:2(9Z,12Z)/18:0/16:0/14:0) (SMP0217215)

Organism: Homo sapiens
Category: Metabolite Pathway / Metabolic

Summary
Cardiolipin (CL) is an important component of the inner mitochondrial membrane where it constitutes about 20% of the total lipid composition. It is essential for the optimal function of numerous enzymes that are involved in mitochondrial energy metabolism (Wikipedia). Cardiolipin biosynthesis occurs mainly in the mitochondria, but there also exists an alternative synthesis route for CDP-diacylglycerol that takes place in the endoplasmic reticulum. This second route may supplement this pathway. All membrane-localized enzymes are coloured dark green in the image. First, dihydroxyacetone phosphate (or glycerone phosphate) from glycolysis is used by the cytosolic enzyme glycerol-3-phosphate dehydrogenase [NAD(+)] to synthesize sn-glycerol 3-phosphate. Second, the mitochondrial outer membrane enzyme glycerol-3-phosphate acyltransferase esterifies an acyl-group to the sn-1 position of sn-glycerol 3-phosphate to form 1-acyl-sn-glycerol 3-phosphate (lysophosphatidic acid or LPA). Third, the enzyme 1-acyl-sn-glycerol-3-phosphate acyltransferase converts LPA into phosphatidic acid (PA or 1,2-diacyl-sn-glycerol 3-phosphate) by esterifying an acyl-group to the sn-2 position of the glycerol backbone. PA is then transferred to the inner mitochondrial membrane to continue cardiolipin synthesis. Fourth, magnesium-dependent phosphatidate cytidylyltransferase catalyzes the conversion of PA into CDP-diacylglycerol. Fifth, CDP-diacylglycerol--glycerol-3-phosphate 3-phosphatidyltransferase synthesizes phosphatidylglycerophosphate (PGP). Sixth, phosphatidylglycerophosphatase and protein-tyrosine phosphatase dephosphorylates PGP to form phosphatidylglycerol (PG). Last, cardiolipin synthase catalyzes the synthesis of cardiolipin by transferring a phosphatidyl group from a second CDP-diacylglycerol to PG. It requires a divalent metal cation cofactor.

References
PMID 16678169, PMID 21173190, PMID 22409430, PMID 16460752, PMID 24549054, PMID 7772607, PMID 14702039, PMID 17974005